iMM_madrid (HelikarLab/COMO): Sphingolipid metabolism
Organism: Mus musculus
134 reactions and 125 genes.

- Galactosyl Glucosyl Ceramide + Uridine-5'-Diphosphate-D-Galactose => H+ + Trihexosyl Ceramide + Uridine Diphosphate in the cytosol. Lactosylceramide 4-alpha-galactosyltransferase, encoded by A4galt.
- H2O + Sulfatide Galactocerebroside => H+ + D-Galactosyl-N-Acylsphingosine + Sulfate in the lysosome. Arylsulfatase A, encoded by Arsa.
- H2O + D-Galactosyl-N-Acylsphingosine => N-Acylsphingosine + D-Galactose in the lysosome. Galactocerebrosidase, encoded by Galc.
- H2O + N-Acylsphingosine => R Total + Sphingosine in the lysosome. N-acylsphingosine amidohydrolase, encoded by Asah1.
- Uridine-5'-Diphosphate-D-Galactose + D-Glucosyl-N-Acylsphingosine => Galactosyl Glucosyl Ceramide + H+ + Uridine Diphosphate in the Golgi apparatus. UDP-GlcNAc:betaGal beta-1,3-N-acetylglucosaminyltransferase 3, Golgi apparatus, encoded by B3gnt3.
- Galactosyl Glucosyl Ceramide + Uridine-5'-Diphosphate-D-Galactose => H+ + Trihexosyl Ceramide + Uridine Diphosphate in the Golgi apparatus. Lactosylceramide 4-alpha-galactosyltransferase, encoded by A4galt.
- Trihexosyl Ceramide + Uridine-5'-Diphosphate-N-Acetyl-D-Galactosamine => H+ + Uridine Diphosphate + Globoside in the Golgi apparatus. Beta-1,3-galactosyltransferase 3, encoded by B3galnt1.
- Uridine-5'-Diphosphate-D-Galactose + Globoside => H+ + Uridine Diphosphate + Galactosylgloboside in the Golgi apparatus. Beta-1,3-galactosyltransferase 5, encoded by B3galt5.
- Uridine-5'-Diphosphate-N-Acetyl-Alpha-D-Glucosamine + Galactosylgloboside => H+ + Uridine Diphosphate + GlcNac-Gal Globoside in the Golgi apparatus. UDP-GlcNAc:betaGal beta-1,3-N-acetylglucosaminyltransferase 3, Golgi apparatus, encoded by B3gnt3.
- Uridine-5'-Diphosphate-D-Galactose + GlcNac-Gal Globoside => H+ + Uridine Diphosphate + Gal-GlcNac-Gal Globoside in the Golgi apparatus. UDP-GlcNAc:betaGal beta-1,3-N-acetylglucosaminyltransferase 3, Golgi apparatus, encoded by B3gnt3.
- Galactosylgloboside + Guanosine-5'-Diphosphate-L-Fucose => H+ + Fucosyl Galactosylgloboside + GDP in the Golgi apparatus. Galactoside 2-alpha-L-fucosyltransferase 1, encoded by Fut1.
- Galactosylgloboside + Cytidine-5'-Monophosphate-N-Acetyl-Beta-Neuraminate => H+ + Cytidine 5'-Monophosphate + Sialyl Galactosylgloboside in the Golgi apparatus. Beta-galactoside alpha-2,3-sialyltransferase, Golgi apparatus, encoded by St3gal2.
- Cytidine-5'-Monophosphate-N-Acetyl-Beta-Neuraminate + Sialyl Galactosylgloboside => H+ + Sialyl-(1,3)-Sialyl-(2,6)-Galactosylgloboside + Cytidine 5'-Monophosphate in the Golgi apparatus. Alpha-N-acetylgalactosaminide alpha-2,6-sialyltransferase 2, encoded by St6galnac2.
- Cytidine-5'-Monophosphate-N-Acetyl-Beta-Neuraminate + Sialyl Galactosylgloboside => H+ + Salyl-(2,3)-Sialyl-(2,6)-Galactosylgloboside + Cytidine 5'-Monophosphate in the Golgi apparatus. Alpha-N-acetylgalactosaminide alpha-2,6-sialyltransferase 2, encoded by St6galnac2.
- Cytidine-5'-Monophosphate-N-Acetyl-Beta-Neuraminate + Sialyl Galactosylgloboside => H+ + Disialyl-Galactosylgloboside + Cytidine 5'-Monophosphate in the Golgi apparatus. Beta-galactoside alpha-2,3-sialyltransferase, encoded by St8sia1.
- N-Acetyl-D-Galactosamine + Globoside => Beta-GalNac-Globoside + H2O in the Golgi apparatus. UDP-GlcNAc:betaGal beta-1,3-N-acetylglucosaminyltransferase 3, Golgi apparatus, encoded by B3gnt3.
- Uridine-5'-Diphosphate-N-Acetyl-D-Galactosamine + Globoside => H+ + Uridine Diphosphate + Alpha-GalNac-Globoside in the Golgi apparatus. Globoside alpha-1,3-N-acetylgalactosaminyltransferase 1, encoded by Gbgt1.
- Uridine-5'-Diphosphate-D-Galactose + Trihexosyl Ceramide => H+ + Uridine Diphosphate + Gal-Gal-Gal-Glc-Cer in the Golgi apparatus. UDP-GlcNAc:betaGal beta-1,3-N-acetylglucosaminyltransferase 3, Golgi apparatus, encoded by B3gnt3.
- Uridine-5'-Diphosphate-D-Galactose + Gal-Gal-Gal-Glc-Cer => H+ + Uridine Diphosphate + Gal-Gal-Gal-Gal-Glc-Cer in the Golgi apparatus. UDP-GlcNAc:betaGal beta-1,3-N-acetylglucosaminyltransferase 3, Golgi apparatus, encoded by B3gnt3.
- Uridine-5'-Diphosphate-D-Galactose + Gal-Gal-Gal-Gal-Glc-Cer => H+ + Uridine Diphosphate + Gal-Gal-Gal-Gal-Gal-Glc-Cer in the Golgi apparatus. UDP-GlcNAc:betaGal beta-1,3-N-acetylglucosaminyltransferase 3, Golgi apparatus, encoded by B3gnt3.
- Galactosyl Glucosyl Ceramide + Uridine-5'-Diphosphate-N-Acetyl-D-Galactosamine => H+ + Uridine Diphosphate + Gibberellin A2 in the Golgi apparatus. Beta-1,4 N-acetylgalactosaminyltransferase, encoded by B4galnt1.
- Uridine-5'-Diphosphate-D-Galactose + Gibberellin A2 => H+ + Uridine Diphosphate + Gibberellin A1 in the Golgi apparatus. Beta-1,3-galactosyltransferase 4, encoded by B3galt4.
- Gibberellin A1 + Cytidine-5'-Monophosphate-N-Acetyl-Beta-Neuraminate => H+ + Cytidine 5'-Monophosphate + Gm1B in the Golgi apparatus. CMP-N-acetylneuraminate-beta-galactosamide-alpha-2,3-sialyltransferase, Golgi apparatus, encoded by St3gal2.
- Cytidine-5'-Monophosphate-N-Acetyl-Beta-Neuraminate + Gm1B => H+ + Cytidine 5'-Monophosphate + N-Acetylneuraminosyl-D-Galactosyl-N-Acetyl-D-Galactosaminyl-(N-Acetylneuraminosyl)-D-Galactosyl-D-Glucosylceramide Dianion in the Golgi apparatus. Alpha-N-Acetylgalactosaminide Alpha-2, 6-Sialyltransferase 3, encoded by St6galnac3 or St6galnac6 or St6galnac5.
- Cytidine-5'-Monophosphate-N-Acetyl-Beta-Neuraminate + N-Acetylneuraminosyl-D-Galactosyl-N-Acetyl-D-Galactosaminyl-(N-Acetylneuraminosyl)-D-Galactosyl-D-Glucosylceramide Dianion => H+ + Cytidine 5'-Monophosphate + Gt1Aalpha in the Golgi apparatus. Sialytransferase 7 ((alpha-N-acetylneuraminyl 2,3-betagalactosyl-1,3)-N-acetyl galactosaminide alpha-2,6-sialytransferase) F, encoded by St6galnac2.
- Cytidine-5'-Monophosphate-N-Acetyl-Beta-Neuraminate + Gt1Aalpha => H+ + Cytidine 5'-Monophosphate + Gq1Balpha in the Golgi apparatus. Alpha-N-acetylgalactosaminide alpha-2,6-sialyltransferase 2, encoded by St6galnac2.
- Cytidine-5'-Monophosphate-N-Acetyl-Beta-Neuraminate + N-Acetylneuraminosyl-D-Galactosyl-N-Acetyl-D-Galactosaminyl-(N-Acetylneuraminosyl)-D-Galactosyl-D-Glucosylceramide Dianion => H+ + Cytidine 5'-Monophosphate + Gt1A in the Golgi apparatus. Beta-galactoside alpha-2,3-sialyltransferase, encoded by St8sia5.
- Cytidine-5'-Monophosphate-N-Acetyl-Beta-Neuraminate + Gm1B => H+ + Cytidine 5'-Monophosphate + Gd1C in the Golgi apparatus. Beta-galactoside alpha-2,3-sialyltransferase, encoded by St8sia5.
- Gibberellin A2 + Cytidine-5'-Monophosphate-N-Acetyl-Beta-Neuraminate => H+ + Gm2Alpha + Cytidine 5'-Monophosphate in the Golgi apparatus. Alpha-N-acetylgalactosaminide alpha-2,6-sialyltransferase 2, encoded by St6galnac2.
- Uridine-5'-Diphosphate-D-Galactose + Gm2Alpha => H+ + Uridine Diphosphate + Gm1Alpha in the Golgi apparatus. UDP-GlcNAc:betaGal beta-1,3-N-acetylglucosaminyltransferase 3, Golgi apparatus, encoded by B3gnt3.
- Gm1Alpha + Cytidine-5'-Monophosphate-N-Acetyl-Beta-Neuraminate => H+ + Cytidine 5'-Monophosphate + Gd1Beta in the Golgi apparatus. Alpha-N-acetylgalactosaminide alpha-2,6-sialyltransferase 2, encoded by St6galnac2.
- Galactosyl Glucosyl Ceramide + Cytidine-5'-Monophosphate-N-Acetyl-Beta-Neuraminate => H+ + Cytidine 5'-Monophosphate + Alpha-N-Acetylneuraminosyl-(2->3)-Beta-D-Galactosyl-(1->4)-Beta-D-Glucosylceramide in the Golgi apparatus. Lactosylceramide alpha-2,3-sialyltransferase, Golgi apparatus, encoded by St3gal5.
- Uridine-5'-Diphosphate-N-Acetyl-D-Galactosamine + Alpha-N-Acetylneuraminosyl-(2->3)-Beta-D-Galactosyl-(1->4)-Beta-D-Glucosylceramide => H+ + Uridine Diphosphate + N-Acetyl-Beta-D-Galactosaminyl-(1->4)-[Alpha-N-Acetylneuraminosyl-(2->3)]-Beta-D-Galactosyl-Beta-D-Glucosyl-(1<->1)-Ceramide Anion in the Golgi apparatus. Beta-1,4 N-acetylgalactosaminyltransferase, encoded by B4galnt1.
- Uridine-5'-Diphosphate-D-Galactose + N-Acetyl-Beta-D-Galactosaminyl-(1->4)-[Alpha-N-Acetylneuraminosyl-(2->3)]-Beta-D-Galactosyl-Beta-D-Glucosyl-(1<->1)-Ceramide Anion => H+ + Uridine Diphosphate + Ganglioside Gm1 in the Golgi apparatus. Beta-1,3-galactosyltransferase 4, encoded by B3galt4.
- Ganglioside Gm1 + Cytidine-5'-Monophosphate-N-Acetyl-Beta-Neuraminate => H+ + Cytidine 5'-Monophosphate + N-Acetylneuraminosyl-D-Galactosyl-N-Acetyl-D-Galactosaminyl-(N-Acetylneuraminosyl)-D-Galactosyl-D-Glucosylceramide Dianion in the Golgi apparatus. CMP-N-acetylneuraminate-beta-galactosamide-alpha-2,3-sialyltransferase, Golgi apparatus, encoded by St3gal2.
- Cytidine-5'-Monophosphate-N-Acetyl-Beta-Neuraminate + Alpha-N-Acetylneuraminosyl-(2->3)-Beta-D-Galactosyl-(1->4)-Beta-D-Glucosylceramide => H+ + Cytidine 5'-Monophosphate + Gd3 in the Golgi apparatus. Beta-galactoside alpha-2,3-sialyltransferase, encoded by St8sia1.
- Uridine-5'-Diphosphate-N-Acetyl-D-Galactosamine + Gd3 => H+ + Uridine Diphosphate + GalNac-Beta1->4(Neuac-Alpha2->8Neuac2->3)Gal-Beta1->4Glc-Beta1->1'Cer in the Golgi apparatus. Beta-1,4 N-acetylgalactosaminyltransferase, encoded by B4galnt1.
- Uridine-5'-Diphosphate-D-Galactose + GalNac-Beta1->4(Neuac-Alpha2->8Neuac2->3)Gal-Beta1->4Glc-Beta1->1'Cer => H+ + Uridine Diphosphate + Gd1B in the Golgi apparatus. Beta-1,3-galactosyltransferase 4, encoded by B3galt4.
- Gd1B + Cytidine-5'-Monophosphate-N-Acetyl-Beta-Neuraminate => H+ + Cytidine 5'-Monophosphate + Gt1B in the Golgi apparatus. CMP-N-acetylneuraminate-beta-galactosamide-alpha-2,3-sialyltransferase, Golgi apparatus, encoded by St3gal2.
- Cytidine-5'-Monophosphate-N-Acetyl-Beta-Neuraminate + Gt1B => H+ + Cytidine 5'-Monophosphate + Gq1Balpha in the Golgi apparatus. Sialytransferase 7 ((alpha-N-acetylneuraminyl 2,3-betagalactosyl-1,3)-N-acetyl galactosaminide alpha-2,6-sialytransferase) F, encoded by St6galnac6.
- Cytidine-5'-Monophosphate-N-Acetyl-Beta-Neuraminate + Gt1B => H+ + Cytidine 5'-Monophosphate + Gq1B in the Golgi apparatus. Beta-galactoside alpha-2,3-sialyltransferase, encoded by St8sia5.
- Acetyl Coenzyme A + Gd3 => CoA + 9-O-Acetylated Gd3 in the Golgi apparatus. Ganglioside O-acetylation, encoded by Slc33a1.
- Cytidine-5'-Monophosphate-N-Acetyl-Beta-Neuraminate + Gd3 => H+ + Cytidine 5'-Monophosphate + Gt3 in the Golgi apparatus. Beta-galactoside alpha-2,3-sialyltransferase, encoded by St8sia5.
- Uridine-5'-Diphosphate-N-Acetyl-D-Galactosamine + Gt3 => H+ + Uridine Diphosphate + Gt2 in the Golgi apparatus. Beta-1,4 N-acetylgalactosaminyltransferase, encoded by B4galnt1.
- Uridine-5'-Diphosphate-D-Galactose + Gt2 => H+ + Uridine Diphosphate + Gt1C in the Golgi apparatus. Beta-1,3-galactosyltransferase 4, encoded by B3galt4.
- Gt1C + Cytidine-5'-Monophosphate-N-Acetyl-Beta-Neuraminate => H+ + Cytidine 5'-Monophosphate + Gq1C in the Golgi apparatus. Alpha-N-acetylgalactosaminide alpha-2,6-sialyltransferase 2, encoded by St6galnac2.
- Cytidine-5'-Monophosphate-N-Acetyl-Beta-Neuraminate + Gq1C => H+ + Cytidine 5'-Monophosphate + Gp1C in the Golgi apparatus. Alpha-N-acetylgalactosaminide alpha-2,6-sialyltransferase 2, encoded by St6galnac2.
- Cytidine-5'-Monophosphate-N-Acetyl-Beta-Neuraminate + Gq1C => H+ + Cytidine 5'-Monophosphate + Gp1C Alpha in the Golgi apparatus. Beta-galactoside alpha-2,3-sialyltransferase, encoded by St8sia5.
- Acetyl Coenzyme A + Gt3 => CoA + 9-O-Acetylated Gt3 in the Golgi apparatus. Ganglioside O-acetylation, encoded by Slc33a1.
- D-Galactosyl-N-Acylsphingosine + 3'-Phosphoadenylyl Sulfate => H+ + Adenosine 3,5-Bismonophosphate + Sulfatide Galactocerebroside in the Golgi apparatus. Galactosylceramide sulfotransferase, encoded by Gal3st1.
- Digalactosylceramide + 3'-Phosphoadenylyl Sulfate => H+ + Digalactosylceramidesulfate + Adenosine 3,5-Bismonophosphate in the Golgi apparatus. Galactosylceramide sulfotransferase (EC 2.8.2.11), encoded by Gal3st1.
- Acetyl Coenzyme A + Gd3 => CoA + 9-O-Acetylated Gd3 in the cytosol. Ganglioside O-acetylation, encoded by Slc33a1.
- Acetyl Coenzyme A + Gt3 => CoA + 9-O-Acetylated Gt3 in the cytosol. Ganglioside O-acetylation, encoded by Slc33a1.
- H2O + Digalactosylceramide => D-Galactosyl-N-Acylsphingosine + D-Galactose in the lysosome. Galactosidase, alpha, encoded by Gla.
- H+ + Beta-GalNac-Globoside + Uridine Diphosphate => Globoside + Uridine-5'-Diphosphate-N-Acetyl-D-Galactosamine in the lysosome. N-acetylgalactosaminidase, beta-, no gene assigned.
- H+ + Alpha-GalNac-Globoside + Uridine Diphosphate => Globoside + Uridine-5'-Diphosphate-N-Acetyl-D-Galactosamine in the lysosome. N-acetylgalactosaminidase, alpha-, encoded by Naga.
- H2O + (2S,3R)-2-Azaniumyl-3-Hydroxyoctadecyl Phosphate => Orthophosphate + Sphinganine in the endoplasmic reticulum. Sphingoid base phosphate phosphatase  sphinganine 1 phosphatase   endoplasmic reticulum (EC 3.1.3.-, 3.1.3.4), encoded by Sgpp1.
- H2O + Sphingosine 1-Phosphate => Orthophosphate + Sphingosine in the endoplasmic reticulum. Sphingoid base-phosphate phosphatase (sphinganine 1-phosphatase), endoplasmic reticulum (EC 3.1.3.4), encoded by Sgpp1.
- H+ + L-Serine + Palmitoyl Coenzyme A (N-C16:0 Coenzyme A) => CO2 + (2S)-1-Hydroxy-3-Oxooctadecan-2-Aminium + CoA in the cytosol. Serine C palmitoyltransferase (EC 2.3.1.50), encoded by Sptlc1 and Sptlc2 and Sptlc3.
- H+ + NADPH + (2S)-1-Hydroxy-3-Oxooctadecan-2-Aminium => NADP+ + Sphinganine in the cytosol. 3 Dehydrosphinganine reductase (EC 1.1.1.102), encoded by Kdsr.
- Sphinganine + R Total Coenzyme A => H+ + CoA + Dihydroceramide in the cytosol. Dihydrosphingosine N-acyltransferase, no gene assigned.
- NADP+ + Dihydroceramide => H+ + NADPH + N-Acylsphingosine in the cytosol. Dihydroceramide desaturase, encoded by Degs1 or Degs2.
- ATP + N-Acylsphingosine => ADP + H+ + Ceramide 1-Phosphate in the cytosol. Ceramide kinase, encoded by Cerk.
- H2O + Ceramide 1-Phosphate => Orthophosphate + N-Acylsphingosine in the cytosol. Phosphatidate Phosphatase, encoded by Plpp1 or Lpin2 or Plppr2 or Plppr4 or Plppr3 or Lpin3 or Lpin1 or Plpp2 or Plpp5 or Plpp3 or Plpp4.
- Phosphatidylcholine + N-Acylsphingosine => Diglyceride + Sphingomyelin in the cytosol. Sphingomyelin synthase (homo sapiens), encoded by Sgms1.
- H2O + Sphingomyelin => R Total + Sphingosylphosphorylcholine in the cytosol. Sphingomyelin deacylase, no gene assigned.
- H2O + Sphingosylphosphorylcholine => H+ + Choline Phosphate + Sphingosine in the cytosol. Sphingomyelinase, encoded by Smpd2.
- S-Adenosyl-L-Methionine + Phosphodimethylethanolamine <=> S-Adenosyl-L-Homocysteine + Choline Phosphate in the cytosol. S-Adenosyl-L-methionine:phosphodimethylethanolamine N-methyltransferase Glycerophospholipid metabolism EC:2.1.1.103, no gene assigned.
- S-Adenosyl-L-Methionine + N-Methylethanolaminium Phosphate <=> 2 H+ + S-Adenosyl-L-Homocysteine + Phosphodimethylethanolamine in the cytosol. S-Adenosyl-L-methionine:methylethanolamine phosphate N-methyltransferase Glycerophospholipid metabolism EC:2.1.1.103, no gene assigned.
- ATP + Sphingosine => ADP + H+ + Sphingosine 1-Phosphate in the cytosol. Sphingosine kinase (EC 2.7.1.91), encoded by Sphk2 or Sphk1.
- Sphingosine 1-Phosphate => Ethanolamine Phosphate + Hexadecenal in the cytosol. Sphinganine-1-phosphate palmitaldehyde-lyase Sphingolipid metabolism EC:4.1.2.27, encoded by Sgpl1.
- H+ + NADPH + Hexadecenal => NADP+ + Hexadecanal in the cytosol. Hexadecanal:NADP+ delta2-oxidoreductase EC:1.3.1.27, no gene assigned.
- Ethanolamine Phosphate + Hexadecanal => (2S,3R)-2-Azaniumyl-3-Hydroxyoctadecyl Phosphate in the cytosol. Sphinganine phosphate lyase (EC 4.1.2.27), encoded by Sgpl1.
- H2O + (2S,3R)-2-Azaniumyl-3-Hydroxyoctadecyl Phosphate => Orthophosphate + Sphinganine in the cytosol. Sphinganine 1-phosphate phosphatase (EC 3.1.3.-, 3.1.3.4), encoded by Plpp1 or Sgpp1 or Plpp2 or Plpp3 or Sgpp2.
- ATP + Sphinganine => ADP + H+ + (2S,3R)-2-Azaniumyl-3-Hydroxyoctadecyl Phosphate in the cytosol. Sphingolipid long chain base kinase  sphinganine (EC 2.7.1.91), encoded by Sphk2 or Sphk1.
- Sphinganine + Acyl Coenzyme A-Ld-Sm-Pool => H+ + CoA + Dihydroceramide in the cytosol. Sphingosine N-Acyltransferase, encoded by Cers4 or Cers5 or Cers2 or Cers3 or Cers6 or Cers1.
- Dihydroceramide + FAD => N-Acylsphingosine + FADH2 in the cytosol. Dihydroceramide desaturase, encoded by Degs1 or Degs2.
- N-Acylsphingosine [extracellular space] <=> N-Acylsphingosine [cytosol]. Ceramide Diffusion, no gene assigned.
- H+ + CoA + N-Acylsphingosine => Sphingosine + Acyl Coenzyme A-Ld-Sm-Pool in the cytosol. Sphingosine N-Acyltransferase, encoded by Cers4 or Cers5 or Cers2 or Cers3 or Cers6 or Cers1.
- N-Acylsphingosine + Uridine-5'-Diphosphate-Glucose => H+ + Uridine Diphosphate + D-Glucosyl-N-Acylsphingosine in the cytosol. Ceramide Glucosyltransferase, encoded by Ugcg.
- H2O + D-Glucosyl-N-Acylsphingosine => N-Acylsphingosine + D-Glucose in the cytosol. Glucosylceramidase, encoded by Gba1.
- Oxygen + H+ + NADH + Dihydroceramide => 2 H2O + NAD+ + N-Acylsphingosine in the cytosol. RE2675C, no gene assigned.
- Oxygen + H+ + NADPH + Dihydroceramide => H2O + NADP+ + Phytoceramide in the cytosol. Sphingolipid C-4 Hydroxylase (Des2), encoded by Degs2.
- H2O + H+ + Dihydroceramide <=> Sphinganine + Fatty-Acid-Ld-Sm-Pool in the cytosol. Ceramidase, encoded by Acer3 or Asah1 or Acer1 or Acer2 or Asah2.
- H2O + Sphingosine 1-Phosphate => Orthophosphate + Sphingosine in the cytosol. Sphingosine 1-phosphate phosphatase (EC 3.1.3.4), encoded by Plpp1 or Lpin2 or Lpin1 or Lpin3 or Plpp2 or Plpp3.
- H2O + Sphingomyelin => H+ + N-Acylsphingosine + Choline Phosphate in the cytosol. Sphingomyelin Phosphodiesterase, encoded by Smpd3 or Smpd2 or Smpd4 or Smpd1 or Enpp7.
- H2O + Sphingosine 1-Phosphate => H+ + Ethanolamine Phosphate + Hexadecanoate (N-C16:0) in the endoplasmic reticulum. Sphingosine-1-phosphate lyase, encoded by Sgpl1.
- H2O + Sphingomyelin => H+ + N-Acylsphingosine + Choline Phosphate in the lysosome. Sphingomyelin phosphodiesterase 3, neutral membrane (neutral sphingomyelinase II), encoded by Smpd3 or Smpd1.
- N-Acylsphingosine + Uridine-5'-Diphosphate-Glucose => H+ + D-Glucosyl-N-Acylsphingosine + Uridine Diphosphate in the endoplasmic reticulum. Ceramide glucosyltransferase, encoded by Ugcg.
- D-Glucosyl-N-Acylsphingosine + Uridine-5'-Diphosphate-D-Galactose => H+ + Uridine Diphosphate + Galactosyl Glucosyl Ceramide in the endoplasmic reticulum. HMR 0765, encoded by Glt8d1 or B4galt7 or Pigv or Pigb or Pomgnt1 or B4galt1 or Uggt2 or Galntl5 or Galnt7 or B4galt2 or A4gnt or B4galt6 or Pigz or Glt8d2 or B4galt4 or Gcnt7 or Stt3a or Uggt1 or B4galnt3 or Pigm or Ogt or Gbgt1 or B3gnt7 or B4galt5 or B4galt3 or B3galt2 or B3galnt2 or Poglut1 or Stt3b or B4galnt2 or Mgat5b or B3gnt2 or B3galt1 or Fut9 or Pofut3 or Qtgal or B3gnt4 or B3gnt5 or B3gnt8 or B3gnt3 or Fut7 or B4galnt4 or B3galt5 or B3glct or Alg1 or Fut4 or Pofut4 or B3gnt6 or Glt6d1 or Mgat4d or B3gnt9.
- H2O + N-Acylsphingosine => Sphingosine + R Total in the endoplasmic reticulum. Alkaline Ceramidase 1 (Acer1) Or Alkaline Ceramidase 3 (Acer3), encoded by Acer1 or Acer3.
- H2O + Dihydroceramide => R Total + Sphinganine in the Golgi apparatus. Alkaline Ceramidase 2 (Acer2) Or Alkaline Ceramidase 3 (Acer3), encoded by Acer2 or Acer3.
- H2O + Phytoceramide => R Total + Phytosphingosine in the Golgi apparatus. Alkaline Ceramidase 3 (Acer3) Or Alkaline Ceramidase 2 (Acer2), encoded by Acer3 or Acer2.
- H2O + Phytoceramide => R Total + Phytosphingosine in the endoplasmic reticulum. Alkaline Ceramidase 3 (Acer3), encoded by Acer3.
- H2O + Ganglioside Gm1 => D-Galactose + N-Acetyl-Beta-D-Galactosaminyl-(1->4)-[Alpha-N-Acetylneuraminosyl-(2->3)]-Beta-D-Galactosyl-Beta-D-Glucosyl-(1<->1)-Ceramide Anion in the lysosome. Beta-Galactosidase, Lysosomal, encoded by (Ctsa and Glb1 and Galns and Neu1 and Psap) or (Ctsa and Glb1 and Galns and Neu1 and Gm2a) or (Ctsa and Glb1 and Psap) or (Ctsa and Glb1 and Gm2a).
- H2O + N-Acetyl-Beta-D-Galactosaminyl-(1->4)-[Alpha-N-Acetylneuraminosyl-(2->3)]-Beta-D-Galactosyl-Beta-D-Glucosyl-(1<->1)-Ceramide Anion => N-Acetyl-D-Galactosamine + Alpha-N-Acetylneuraminosyl-(2->3)-Beta-D-Galactosyl-(1->4)-Beta-D-Glucosylceramide in the lysosome. Hexosaminidase A, Lysosomal, encoded by Hexa and Hexb and Gm2a.
- H2O + Alpha-N-Acetylneuraminosyl-(2->3)-Beta-D-Galactosyl-(1->4)-Beta-D-Glucosylceramide => N-Acetylneuraminate + Galactosyl Glucosyl Ceramide in the lysosome. Sialidase, Lysosomal (Neu1), encoded by Glb1 and Neu1 and Ctsa and Galns.
- H2O + Galactosyl Glucosyl Ceramide => D-Galactose + D-Glucosyl-N-Acylsphingosine in the lysosome. Beta-galactosidase, encoded by (Ctsa and Glb1 and Galns and Neu1) or (Ctsa and Glb1).
- H2O + D-Glucosyl-N-Acylsphingosine => N-Acylsphingosine + D-Glucose in the lysosome. Glucosylceramidase, encoded by Gba1.
- H2O + Gibberellin A1 => D-Galactose + Gibberellin A2 in the lysosome. Beta-Galactosidase, Lysosomal, encoded by (Ctsa and Glb1 and Galns and Neu1 and Psap) or (Ctsa and Glb1 and Galns and Neu1 and Gm2a) or (Ctsa and Glb1 and Psap) or (Ctsa and Glb1 and Gm2a).
- H2O + Gibberellin A2 => N-Acetyl-D-Galactosamine + Galactosyl Glucosyl Ceramide in the lysosome. Hexosaminidase A;Lysosomal Or Hexosaminidase B;Lysosomal, encoded by (Hexa and Hexb and Gm2a) or (Hexb and Gm2a).
- H2O + Gd1B => D-Galactose + GalNac-Beta1->4(Neuac-Alpha2->8Neuac2->3)Gal-Beta1->4Glc-Beta1->1'Cer in the lysosome. Beta-Galactosidase, Lysosomal, encoded by Glb1.
- H2O + GalNac-Beta1->4(Neuac-Alpha2->8Neuac2->3)Gal-Beta1->4Glc-Beta1->1'Cer => N-Acetyl-D-Galactosamine + Gd3 in the lysosome. Hexosaminidase A, Lysosomal, encoded by Hexa and Hexb.
- H2O + Trihexosyl Ceramide => D-Galactose + Galactosyl Glucosyl Ceramide in the lysosome. Alpha-Galactosidase, Lysosomal, encoded by Gla and Psap.
- H2O + N-Acetylneuraminosyl-D-Galactosyl-N-Acetyl-D-Galactosaminyl-(N-Acetylneuraminosyl)-D-Galactosyl-D-Glucosylceramide Dianion => N-Acetylneuraminate + Ganglioside Gm1 in the cytosol. Sialidase, Cytosol (Neu2), encoded by Neu2.
- H2O + Ganglioside Gm1 => N-Acetylneuraminate + Gibberellin A1 in the cytosol. Sialidase, Cytosol (Neu2), encoded by Neu2.
- H2O + Gt1B => N-Acetylneuraminate + Gd1B in the cytosol. Sialidase, Cytosol (Neu2), encoded by Neu2.
- H2O + Gd1B => N-Acetylneuraminate + Ganglioside Gm1 in the cytosol. Sialidase, Cytosol (Neu2), encoded by Neu2.
- H2O + N-Acetyl-Beta-D-Galactosaminyl-(1->4)-[Alpha-N-Acetylneuraminosyl-(2->3)]-Beta-D-Galactosyl-Beta-D-Glucosyl-(1<->1)-Ceramide Anion => N-Acetylneuraminate + Gibberellin A2 in the cytosol. Sialidase, Cytosol (Neu2), encoded by Neu2.
- H2O + Gd1C => N-Acetylneuraminate + Gm1B in the extracellular space. Sialidase, Plasma Membrane (Neu3), no gene assigned.
- H2O + Gm1B => N-Acetylneuraminate + Gibberellin A1 in the extracellular space. Sialidase, Plasma Membrane (Neu3), encoded by Neu3.
- H2O + N-Acetylneuraminosyl-D-Galactosyl-N-Acetyl-D-Galactosaminyl-(N-Acetylneuraminosyl)-D-Galactosyl-D-Glucosylceramide Dianion => N-Acetylneuraminate + Ganglioside Gm1 in the extracellular space. Sialidase, Plasma Membrane (Neu3), encoded by Neu3.
- H2O + Gq1B => N-Acetylneuraminate + Gt1B in the extracellular space. Sialidase, Plasma Membrane (Neu3), encoded by Neu3.
- H2O + Gt1B => N-Acetylneuraminate + Gd1B in the extracellular space. Sialidase, Plasma Membrane (Neu3), encoded by Neu3.
- H2O + Gd1B => N-Acetylneuraminate + Ganglioside Gm1 in the extracellular space. Sialidase, Plasma Membrane (Neu3), encoded by Neu3.
- H2O + GalNac-Beta1->4(Neuac-Alpha2->8Neuac2->3)Gal-Beta1->4Glc-Beta1->1'Cer => N-Acetylneuraminate + N-Acetyl-Beta-D-Galactosaminyl-(1->4)-[Alpha-N-Acetylneuraminosyl-(2->3)]-Beta-D-Galactosyl-Beta-D-Glucosyl-(1<->1)-Ceramide Anion in the extracellular space. Sialidase, Plasma Membrane (Neu3), encoded by Neu3.
- H2O + N-Acetyl-Beta-D-Galactosaminyl-(1->4)-[Alpha-N-Acetylneuraminosyl-(2->3)]-Beta-D-Galactosyl-Beta-D-Glucosyl-(1<->1)-Ceramide Anion => N-Acetyl-D-Galactosamine + Alpha-N-Acetylneuraminosyl-(2->3)-Beta-D-Galactosyl-(1->4)-Beta-D-Glucosylceramide in the extracellular space. Hexosaminidase A, Plasma Membrane, encoded by Hexa and Hexb and Gm2a.
- H2O + Alpha-N-Acetylneuraminosyl-(2->3)-Beta-D-Galactosyl-(1->4)-Beta-D-Glucosylceramide => N-Acetylneuraminate + Galactosyl Glucosyl Ceramide in the extracellular space. Sialidase, Plasma Membrane (Neu3), encoded by Neu3.
- H2O + Galactosyl Glucosyl Ceramide => D-Galactose + D-Glucosyl-N-Acylsphingosine in the extracellular space. Beta-Galactosidase, Plasma Membrane, encoded by Glb1.
- H2O + D-Glucosyl-N-Acylsphingosine => D-Glucose + N-Acylsphingosine in the extracellular space. Beta-Glucosidase, Plasma Membrane (Gba2), encoded by Gba2.
- Phosphatidylcholine + N-Acylsphingosine => Diglyceride + Sphingomyelin in the extracellular space. Sphingomyelin Synthase 2, encoded by Sgms2.
- Alpha-N-Acetylneuraminosyl-(2->3)-Beta-D-Galactosyl-(1->4)-Beta-D-Glucosylceramide + Cytidine-5'-Monophosphate-N-Acetyl-Beta-Neuraminate => H+ + Cytidine 5'-Monophosphate + Gd3 in the extracellular space. Alpha-N-Acetylneuraminate Alpha-2, 8-Sialyltransferase, encoded by St8sia4.
- H2O + Gd3 => N-Acetylneuraminate + Alpha-N-Acetylneuraminosyl-(2->3)-Beta-D-Galactosyl-(1->4)-Beta-D-Glucosylceramide in the extracellular space. Sialidase, Plasma Membrane (Neu3), encoded by Neu3.
- H2O + N-Acetylneuraminosyl-D-Galactosyl-N-Acetyl-D-Galactosaminyl-(N-Acetylneuraminosyl)-D-Galactosyl-D-Glucosylceramide Dianion => N-Acetylneuraminate + Ganglioside Gm1 in the nucleus. Sialidase, Nucleus (Neu3 Or Neu1), encoded by Neu3 or Neu1.
- ATP + Phytosphingosine => ADP + H+ + Phytosphingosine-1-Phosphate in the cytosol. Sphingosine Kinase 1, encoded by Sphk1.
- Phytosphingosine-1-Phosphate => Ethanolamine Phosphate + 2-Hydroxyhexadecanal in the cytosol. Sphingosine-1-Phosphate Lyase 1 (Phytosphingosine-1-Phosphate, Cytosol), no gene assigned.
- ATP + Sphingosine => H+ + ADP + Sphingosine 1-Phosphate in the nucleus. Sphingosine Kinase 2, encoded by Sphk2.
- ATP + Sphinganine => H+ + ADP + (2S,3R)-2-Azaniumyl-3-Hydroxyoctadecyl Phosphate in the nucleus. Sphingosine Kinase 2, encoded by Sphk2.
- N-Acylsphingosine + Cytidine-5'-Diphosphatecholine => H+ + Cytidine 5'-Monophosphate + Sphingomyelin in the endoplasmic reticulum. Ceramide Cholinephosphotransferase, no gene assigned.
- H2O + Sphingosine 1-Phosphate => Orthophosphate + Sphingosine in the extracellular space. Phosphatidate Phosphatase, encoded by Plpp1.
- H2O + Sphingomyelin => H+ + N-Acylsphingosine + Choline Phosphate in the Golgi apparatus. Sphingomyelin phosphodiesterase 3, neutral membrane (neutral sphingomyelinase II), encoded by Smpd3 or Enpp7 or Smpd4.
- N-Acylsphingosine + Phosphatidylcholine => Sphingomyelin + Diglyceride in the Golgi apparatus. Sphingomyelin Synthase 1 Or Sphingomyelin Synthase 2, encoded by Sgms2 or Sgms1.
- N-Acylsphingosine + Phosphatidylcholine => Diglyceride + Sphingomyelin in the nucleus. Sphingomyelin Synthase, no gene assigned.
- H2O + Sphingomyelin => H+ + N-Acylsphingosine + Choline Phosphate in the nucleus. Neutral Sphingomyelinase, encoded by Smpd3.